A KEGG organism pathway
Organism: Bacillus sp. BH072 (Prokaryotes > Bacteria > Bacilli > Bacillus)
The steps and any description are KEGG's general ones. This genome's genes are matched to them by orthology.

## Reaction sequence 1
(1) D-Glucose 1-phosphate => dTDP-glucose. dTTP + D-Glucose 1-phosphate <=> Diphosphate + dTDP-glucose (R02328, EC 2.7.7.24). Catalysed by glucose-1-phosphate thymidylyltransferase: OY17_01205.
(2) dTDP-glucose => dTDP-4-oxo-6-deoxy-D-glucose. dTDP-glucose <=> dTDP-4-oxo-6-deoxy-D-glucose + H2O (R06513, EC 4.2.1.46). Catalysed by dTDP-glucose 4,6-dehydratase: OY17_01200.
(3) dTDP-4-oxo-6-deoxy-D-glucose <=> dTDP-4-dehydro-beta-L-rhamnose (R06514, EC 5.1.3.13). Catalysed by dTDP-4-dehydrorhamnose 3,5-epimerase: OY17_01190.
(4) dTDP-4-dehydro-beta-L-rhamnose => dTDP-L-rhamnose. dTDP-L-rhamnose + NADP+ <=> dTDP-4-dehydro-beta-L-rhamnose + NADPH + H+ (R02777, EC 1.1.1.133). Catalysed by dTDP-4-dehydrorhamnose reductase: OY17_01195.

This pathway is Polyketide sugar unit biosynthesis - Bacillus sp. BH072.
KEGG pathway bacb00523
Class: Metabolism > Metabolism of terpenoids and polyketides

## Modules complete in this genome
dTDP-L-Rha biosynthesis, Glc-1P => dTDP-L-Rha (M00793)
